One subsystem of blankName (QuantitativeBiology/ai-hackathon-humangem), a genome-scale metabolic model of Homo sapiens: 4 reactions and 3 genes.

1. MAR06397, EC 1.8.1.4
   H+ + lipoic acid + NADH ⇌ dihydrolipoate + NAD+  (cytosol)
   Genes: DLD

2. octanoyl-[acp]:protein N6-octanoyltransferase, EC 2.3.1.181
   apoA1 + octanoyl-[ACP] → [ACP] + [protein]-N6-(octanoyl)lysine  (cytosol)
   Genes: LIPT2

3. [protein]-N6-(octanoyl)-L-lysine:an [Fe-S] cluster scaffold protein carrying a [4Fe-4S]2+ cluster sulfurtransferase, EC 2.8.1.8
   [protein]-N6-(octanoyl)lysine + 5 H+ + 7 NADPH + 2 PAPS + 2 SAM → [protein]-N6-(lipoyl)lysine + 2 5-deoxyadenosine + 6 H2O + 2 methionine + 7 NADP+ + 2 PAP  (cytosol)
   Genes: LIAS

4. protein N6-(dihydrolipoyl)lysine:NAD+ oxidoreductase, EC 1.8.1.4
   [protein]-N6-(lipoyl)lysine + H+ + NADH ⇌ [protein]-N6-(dihydrolipoyl)lysine + NAD+  (cytosol)
   Genes: DLD

Genes: DLD, LIPT2, LIAS

Subsystem: Lipoic acid metabolism